Cardiolipin Biosynthesis CL(22:5(4Z,7Z,10Z,13Z,16Z)/22:5(7Z,10Z,13Z,16Z,19Z)/20:5(5Z,8Z,11Z,14Z,17Z)/18:2(9Z,12Z)) (SMP0342143)

Organism: Mus musculus
Category: Metabolite Pathway / Metabolic

Summary:
Cardiolipin (CL) is an important component of the inner mitochondrial membrane where it constitutes about 20% of the total lipid composition. It is essential for the optimal function of numerous enzymes that are involved in mitochondrial energy metabolism (Wikipedia). Cardiolipin biosynthesis occurs mainly in the mitochondria, but there also exists an alternative synthesis route for CDP-diacylglycerol that takes place in the endoplasmic reticulum. This second route may supplement this pathway. All membrane-localized enzymes are coloured dark green in the image. First, dihydroxyacetone phosphate (or glycerone phosphate) from glycolysis is used by the cytosolic enzyme glycerol-3-phosphate dehydrogenase [NAD(+)] to synthesize sn-glycerol 3-phosphate. Second, the mitochondrial outer membrane enzyme glycerol-3-phosphate acyltransferase esterifies an acyl-group to the sn-1 position of sn-glycerol 3-phosphate to form 1-acyl-sn-glycerol 3-phosphate (lysophosphatidic acid or LPA). Third, the enzyme 1-acyl-sn-glycerol-3-phosphate acyltransferase converts LPA into phosphatidic acid (PA or 1,2-diacyl-sn-glycerol 3-phosphate) by esterifying an acyl-group to the sn-2 position of the glycerol backbone. PA is then transferred to the inner mitochondrial membrane to continue cardiolipin synthesis. Fourth, magnesium-dependent phosphatidate cytidylyltransferase catalyzes the conversion of PA into CDP-diacylglycerol. Fifth, CDP-diacylglycerol--glycerol-3-phosphate 3-phosphatidyltransferase synthesizes phosphatidylglycerophosphate (PGP). Sixth, phosphatidylglycerophosphatase and protein-tyrosine phosphatase dephosphorylates PGP to form phosphatidylglycerol (PG). Last, cardiolipin synthase catalyzes the synthesis of cardiolipin by transferring a phosphatidyl group from a second CDP-diacylglycerol to PG. It requires a divalent metal cation cofactor.

Proteins:
Glycerol-3-phosphate dehydrogenase [NAD(+)], cytoplasmic (Gpd1, P13707); Glycerol-3-phosphate dehydrogenase [NAD(+)], cytoplasmic (Gpd1, Q5DTS5); 1-Acyl-sn-glycerol-3-phosphate acyltransferase epsilon (Agpat5, Q9D1E8); 1-acyl-sn-glycerol-3-phosphate acyltransferase epsilon (Agpat5, Q8CGN6); Phosphatidate cytidylyltransferase 2 (Cds2, Q99L43); Phosphatidate cytidylyltransferase 2 (Cds2, Q6NSU1); CDP-diacylglycerol--glycerol-3-phosphate 3-phosphatidyltransferase, mitochondrial (Pgs1, Q8BHF7); CDP-diacylglycerol--glycerol-3-phosphate 3-phosphatidyltransferase, mitochondrial (Pgs1, Q8R4R7); Phosphatidylglycerophosphatase and protein-tyrosine phosphatase 1 (Ptpmt1, Q66GT5); Phosphatidylglycerophosphatase and protein-tyrosine phosphatase 1 (Ptpmt1, Q9D622); Glycerol-3-phosphate acyltransferase; Cardiolipin synthase

Genes in the diagram:
Gpam, Crls1

Metabolites:
CDP-DG(22:5(4Z,7Z,10Z,13Z,16Z)/22:5(7Z,10Z,13Z,16Z,19Z)); Clupanodonoyl-CoA; Coenzyme A; Cytidine monophosphate; Cytidine triphosphate; Dihydroxyacetone phosphate; Glycerol 3-phosphate; Hydrogen Ion; LysoPA(22:5(4Z,7Z,10Z,13Z,16Z)/0:0); NAD; NADH; Osbondoyl-CoA; PA(22:5(4Z,7Z,10Z,13Z,16Z)/22:5(7Z,10Z,13Z,16Z,19Z)); PG(16:0/16:0); PGP(22:5(4Z,7Z,10Z,13Z,16Z)/22:5(7Z,10Z,13Z,16Z,19Z)); Phosphate; Pyrophosphate; Water

Reactions among these elements:
1. Dihydroxyacetone phosphate + NADH => Glycerol 3-phosphate + NAD; catalysed by Glycerol-3-phosphate dehydrogenase [NAD(+)], cytoplasmic (Gpd1)
2. Osbondoyl-CoA + Glycerol 3-phosphate => Coenzyme A + LysoPA(22:5(4Z,7Z,10Z,13Z,16Z)/0:0); catalysed by Glycerol-3-phosphate acyltransferase (Gpam)
3. LysoPA(22:5(4Z,7Z,10Z,13Z,16Z)/0:0) + Clupanodonoyl-CoA => PA(22:5(4Z,7Z,10Z,13Z,16Z)/22:5(7Z,10Z,13Z,16Z,19Z)) + Coenzyme A; catalysed by 1-Acyl-sn-glycerol-3-phosphate acyltransferase epsilon (Agpat5)
4. Cytidine triphosphate + PA(22:5(4Z,7Z,10Z,13Z,16Z)/22:5(7Z,10Z,13Z,16Z,19Z)) => Pyrophosphate + CDP-DG(22:5(4Z,7Z,10Z,13Z,16Z)/22:5(7Z,10Z,13Z,16Z,19Z)); catalysed by Phosphatidate cytidylyltransferase 2 (Cds2)
5. CDP-DG(22:5(4Z,7Z,10Z,13Z,16Z)/22:5(7Z,10Z,13Z,16Z,19Z)) + Glycerol 3-phosphate => PGP(22:5(4Z,7Z,10Z,13Z,16Z)/22:5(7Z,10Z,13Z,16Z,19Z)) + Cytidine monophosphate; catalysed by CDP-diacylglycerol--glycerol-3-phosphate 3-phosphatidyltransferase, mitochondrial (Pgs1)

References:
PMID 3027100, PMID 3755721, PMID 3015943, PMID 1721057, PMID 16682971, PMID 16141072